Benzoate degradation in Blautia hydrogenotrophica (metagenomic species pangenome msp_0112)
Subsystem of Gut microbiome atlas model msp_0112, a genome-scale metabolic model of Blautia hydrogenotrophica (metagenomic species pangenome msp_0112). It holds 6 reactions.
The model file names no subsystems; reactions are grouped by the subsystem or pathway that their identifiers have in BiGG, VMH, KEGG or MetaCyc, so a group may be only a fragment of its pathway.

1. 4-Hydroxy-4-carboxymethyl-2-oxoglutarate pyruvate-lyase (rxn00255), EC 4.1.3.17
   4-Carboxy-4-hydroxy-2-oxoadipate -> Pyruvate + Oxaloacetate  (cytosol)

2. 4-Hydroxy-4-methyl-2-oxoglutarate pyruvate-lyase (rxn00004), EC 4.1.3.17
   2 Pyruvate -> Parapyruvate  (cytosol)

3. 2,3-Dihydroxybenzoate carboxy-lyase (rxn00592), EC 4.1.1.46
   H+ + 2,3-Dihydroxybenzoate -> CO2 + Catechol  (cytosol)

4. 2-hydroxymuconic semi-aldehyde (rxn01896), EC 3.7.1.9
   H2O + 2-Hydroxymuconic semialdehyde -> Formate + H+ + Oxopent-4-enoate  (cytosol)

5. 4-Carboxymuconolactone carboxy-lyase (rxn02483), EC 4.1.1.44
   H+ + 4-Carboxymuconolactone <-> CO2 + 3-oxoadipate-enol-lactone  (cytosol)

6. 4-Carboxymethylbut-3-en-4-olide enol-lactonohydrolase (rxn02144), EC 3.1.1.24
   H2O + 3-oxoadipate-enol-lactone -> H+ + 3-Oxoadipate  (cytosol)